Pathway: Fatty acid metabolism - Callithrix jacchus (white-tufted-ear marmoset) (part 1 of 2)
KEGG pathway cjc01212
Organism: Callithrix jacchus (white-tufted-ear marmoset) (Eukaryotes > Animals > Mammals > Primates)
Projected from a reference pathway through KEGG orthologs, so not all of it need apply to this organism.
Class: Pathway map

## Fatty acid biosynthesis, elongation (module M00083, complete in this genome)
Step 1: Acetyl-[acyl-carrier protein] + Malonyl-[acyl-carrier protein] => Acetoacetyl-[acp]. Acetyl-[acyl-carrier protein] + Malonyl-[acyl-carrier protein] <=> Acetoacetyl-[acp] + CO2 + Acyl-carrier protein (R04355, EC 2.3.1.179, 2.3.1.85). Catalysed by fatty acid synthase, animal type: FASN (100402953); 3-oxoacyl-[acyl-carrier-protein] synthase II: OXSM (100398542).
Step 2: Acetoacetyl-[acp] => (3R)-3-Hydroxybutanoyl-[acyl-carrier protein]. (3R)-3-Hydroxybutanoyl-[acyl-carrier protein] + NADP+ <=> Acetoacetyl-[acp] + NADPH + H+ (R04533, EC 2.3.1.85, 1.1.1.-). Catalysed by fatty acid synthase, animal type: FASN; carbonyl reductase 4 / 3-oxoacyl-[acyl-carrier protein] reductase beta subunit: CBR4 (100406542).
Step 3: (3R)-3-Hydroxybutanoyl-[acyl-carrier protein] => But-2-enoyl-[acyl-carrier protein]. (3R)-3-Hydroxybutanoyl-[acyl-carrier protein] <=> But-2-enoyl-[acyl-carrier protein] + H2O (R04428, EC 2.3.1.85, 4.2.1.-). Catalysed by fatty acid synthase, animal type: FASN; 3-hydroxyacyl-thioester dehydratase, animal type: HTD2 (118142769).
Step 4: But-2-enoyl-[acyl-carrier protein] => Butyryl-[acp]. Butyryl-[acp] + NADP+ <=> But-2-enoyl-[acyl-carrier protein] + NADPH + H+ (R04430, EC 2.3.1.85, 1.3.1.-). Catalysed by fatty acid synthase, animal type: FASN; mitochondrial enoyl-[acyl-carrier protein] reductase / trans-2-enoyl-CoA reductase: 100393592, MECR (100403337).
Step 5: Butyryl-[acp] + Malonyl-[acyl-carrier protein] => 3-Oxohexanoyl-[acp]. Butyryl-[acp] + Malonyl-[acyl-carrier protein] <=> 3-Oxohexanoyl-[acp] + CO2 + Acyl-carrier protein (R04952, EC 2.3.1.179, 2.3.1.85). Catalysed by fatty acid synthase, animal type: FASN; 3-oxoacyl-[acyl-carrier-protein] synthase II: OXSM.
Step 6: 3-Oxohexanoyl-[acp] => (3R)-3-Hydroxyhexanoyl-[acyl-carrier protein]. (3R)-3-Hydroxyhexanoyl-[acyl-carrier protein] + NADP+ <=> 3-Oxohexanoyl-[acp] + NADPH + H+ (R04953, EC 2.3.1.85, 1.1.1.-). Catalysed by fatty acid synthase, animal type: FASN; carbonyl reductase 4 / 3-oxoacyl-[acyl-carrier protein] reductase beta subunit: CBR4.
Step 7: (3R)-3-Hydroxyhexanoyl-[acyl-carrier protein] => trans-Hex-2-enoyl-[acp]. (3R)-3-Hydroxyhexanoyl-[acyl-carrier protein] <=> trans-Hex-2-enoyl-[acp] + H2O (R04954, EC 2.3.1.85, 4.2.1.-). Catalysed by fatty acid synthase, animal type: FASN; 3-hydroxyacyl-thioester dehydratase, animal type: HTD2.
Step 8: trans-Hex-2-enoyl-[acp] => Hexanoyl-[acp]. Hexanoyl-[acp] + NADP+ <=> trans-Hex-2-enoyl-[acp] + NADPH + H+ (R04956, EC 2.3.1.85, 1.3.1.-). Catalysed by fatty acid synthase, animal type: FASN; mitochondrial enoyl-[acyl-carrier protein] reductase / trans-2-enoyl-CoA reductase: 100393592, MECR.
Step 9: Hexanoyl-[acp] + Malonyl-[acyl-carrier protein] => 3-Oxooctanoyl-[acp]. Hexanoyl-[acp] + Malonyl-[acyl-carrier protein] <=> 3-Oxooctanoyl-[acp] + CO2 + Acyl-carrier protein (R04957, EC 2.3.1.179, 2.3.1.85). Catalysed by fatty acid synthase, animal type: FASN; 3-oxoacyl-[acyl-carrier-protein] synthase II: OXSM.
Step 10: 3-Oxooctanoyl-[acp] => (3R)-3-Hydroxyoctanoyl-[acyl-carrier protein]. (3R)-3-Hydroxyoctanoyl-[acyl-carrier protein] + NADP+ <=> 3-Oxooctanoyl-[acp] + NADPH + H+ (R04536, EC 2.3.1.85, 1.1.1.-). Catalysed by fatty acid synthase, animal type: FASN; carbonyl reductase 4 / 3-oxoacyl-[acyl-carrier protein] reductase beta subunit: CBR4.
Step 11: (3R)-3-Hydroxyoctanoyl-[acyl-carrier protein] => trans-Oct-2-enoyl-[acp]. (3R)-3-Hydroxyoctanoyl-[acyl-carrier protein] <=> trans-Oct-2-enoyl-[acp] + H2O (R04537, EC 2.3.1.85, 4.2.1.-). Catalysed by fatty acid synthase, animal type: FASN; 3-hydroxyacyl-thioester dehydratase, animal type: HTD2.
Step 12: trans-Oct-2-enoyl-[acp] => Octanoyl-[acp]. Octanoyl-[acp] + NADP+ <=> trans-Oct-2-enoyl-[acp] + NADPH + H+ (R04959, EC 2.3.1.85, 1.3.1.-). Catalysed by fatty acid synthase, animal type: FASN; mitochondrial enoyl-[acyl-carrier protein] reductase / trans-2-enoyl-CoA reductase: 100393592, MECR.
Step 13: Octanoyl-[acp] + Malonyl-[acyl-carrier protein] => 3-Oxodecanoyl-[acp]. Octanoyl-[acp] + Malonyl-[acyl-carrier protein] <=> 3-Oxodecanoyl-[acp] + CO2 + Acyl-carrier protein (R04960, EC 2.3.1.179, 2.3.1.85). Catalysed by fatty acid synthase, animal type: FASN; 3-oxoacyl-[acyl-carrier-protein] synthase II: OXSM.
Step 14: 3-Oxodecanoyl-[acp] => (3R)-3-Hydroxydecanoyl-[acyl-carrier protein]. (3R)-3-Hydroxydecanoyl-[acyl-carrier protein] + NADP+ <=> 3-Oxodecanoyl-[acp] + NADPH (R04534, EC 2.3.1.85, 1.1.1.-). Catalysed by fatty acid synthase, animal type: FASN; carbonyl reductase 4 / 3-oxoacyl-[acyl-carrier protein] reductase beta subunit: CBR4.
Step 15: (3R)-3-Hydroxydecanoyl-[acyl-carrier protein] => trans-Dec-2-enoyl-[acp]. (3R)-3-Hydroxydecanoyl-[acyl-carrier protein] <=> trans-Dec-2-enoyl-[acp] + H2O (R04535, EC 2.3.1.85, 4.2.1.-). Catalysed by fatty acid synthase, animal type: FASN; 3-hydroxyacyl-thioester dehydratase, animal type: HTD2.
Step 16: trans-Dec-2-enoyl-[acp] => Decanoyl-[acp]. Decanoyl-[acp] + NADP+ <=> trans-Dec-2-enoyl-[acp] + NADPH + H+ (R04962, EC 2.3.1.85, 1.3.1.-). Catalysed by fatty acid synthase, animal type: FASN; mitochondrial enoyl-[acyl-carrier protein] reductase / trans-2-enoyl-CoA reductase: 100393592, MECR.
Step 17: Decanoyl-[acp] + Malonyl-[acyl-carrier protein] => 3-Oxododecanoyl-[acp]. Decanoyl-[acp] + Malonyl-[acyl-carrier protein] <=> 3-Oxododecanoyl-[acp] + CO2 + Acyl-carrier protein (R04963, EC 2.3.1.179, 2.3.1.85). Catalysed by fatty acid synthase, animal type: FASN; 3-oxoacyl-[acyl-carrier-protein] synthase II: OXSM.
Step 18: 3-Oxododecanoyl-[acp] => (3R)-3-Hydroxydodecanoyl-[acyl-carrier protein]. (3R)-3-Hydroxydodecanoyl-[acyl-carrier protein] + NADP+ <=> 3-Oxododecanoyl-[acp] + NADPH + H+ (R04964, EC 2.3.1.85, 1.1.1.-). Catalysed by fatty acid synthase, animal type: FASN; carbonyl reductase 4 / 3-oxoacyl-[acyl-carrier protein] reductase beta subunit: CBR4.
Step 19: (3R)-3-Hydroxydodecanoyl-[acyl-carrier protein] => trans-Dodec-2-enoyl-[acp]. (3R)-3-Hydroxydodecanoyl-[acyl-carrier protein] <=> trans-Dodec-2-enoyl-[acp] + H2O (R04965, EC 2.3.1.85, 4.2.1.-). Catalysed by fatty acid synthase, animal type: FASN; 3-hydroxyacyl-thioester dehydratase, animal type: HTD2.
Step 20: trans-Dodec-2-enoyl-[acp] => Dodecanoyl-[acyl-carrier protein]. Dodecanoyl-[acyl-carrier protein] + NADP+ <=> trans-Dodec-2-enoyl-[acp] + NADPH + H+ (R04725, EC 2.3.1.85, 1.3.1.-). Catalysed by fatty acid synthase, animal type: FASN; mitochondrial enoyl-[acyl-carrier protein] reductase / trans-2-enoyl-CoA reductase: 100393592, MECR.
Step 21: Dodecanoyl-[acyl-carrier protein] + Malonyl-[acyl-carrier protein] => 3-Oxotetradecanoyl-[acp]. Dodecanoyl-[acyl-carrier protein] + Malonyl-[acyl-carrier protein] <=> 3-Oxotetradecanoyl-[acp] + CO2 + Acyl-carrier protein (R04726, EC 2.3.1.179, 2.3.1.85). Catalysed by fatty acid synthase, animal type: FASN; 3-oxoacyl-[acyl-carrier-protein] synthase II: OXSM.
Step 22: 3-Oxotetradecanoyl-[acp] => (3R)-3-Hydroxytetradecanoyl-[acyl-carrier protein]. (3R)-3-Hydroxytetradecanoyl-[acyl-carrier protein] + NADP+ <=> 3-Oxotetradecanoyl-[acp] + NADPH + H+ (R04566, EC 2.3.1.85, 1.1.1.-). Catalysed by fatty acid synthase, animal type: FASN; carbonyl reductase 4 / 3-oxoacyl-[acyl-carrier protein] reductase beta subunit: CBR4.
Step 23: (3R)-3-Hydroxytetradecanoyl-[acyl-carrier protein] => trans-Tetradec-2-enoyl-[acp]. (3R)-3-Hydroxytetradecanoyl-[acyl-carrier protein] <=> trans-Tetradec-2-enoyl-[acp] + H2O (R04568, EC 2.3.1.85, 4.2.1.-). Catalysed by fatty acid synthase, animal type: FASN; 3-hydroxyacyl-thioester dehydratase, animal type: HTD2.
Step 24: trans-Tetradec-2-enoyl-[acp] => Tetradecanoyl-[acp]. Tetradecanoyl-[acp] + NADP+ <=> trans-Tetradec-2-enoyl-[acp] + NADPH + H+ (R04967, EC 2.3.1.85, 1.3.1.-). Catalysed by fatty acid synthase, animal type: FASN; mitochondrial enoyl-[acyl-carrier protein] reductase / trans-2-enoyl-CoA reductase: 100393592, MECR.
Step 25: Tetradecanoyl-[acp] + Malonyl-[acyl-carrier protein] => 3-Oxohexadecanoyl-[acp]. Tetradecanoyl-[acp] + Malonyl-[acyl-carrier protein] <=> 3-Oxohexadecanoyl-[acp] + CO2 + Acyl-carrier protein (R04968, EC 2.3.1.179, 2.3.1.85). Catalysed by fatty acid synthase, animal type: FASN; 3-oxoacyl-[acyl-carrier-protein] synthase II: OXSM.
Step 26: 3-Oxohexadecanoyl-[acp] => (3R)-3-Hydroxypalmitoyl-[acyl-carrier protein]. (3R)-3-Hydroxypalmitoyl-[acyl-carrier protein] + NADP+ <=> 3-Oxohexadecanoyl-[acp] + NADPH + H+ (R04543, EC 2.3.1.85, 1.1.1.-). Catalysed by fatty acid synthase, animal type: FASN; carbonyl reductase 4 / 3-oxoacyl-[acyl-carrier protein] reductase beta subunit: CBR4.
Step 27: (3R)-3-Hydroxypalmitoyl-[acyl-carrier protein] => trans-Hexadec-2-enoyl-[acp]. (3R)-3-Hydroxypalmitoyl-[acyl-carrier protein] <=> trans-Hexadec-2-enoyl-[acp] + H2O (R04544, EC 2.3.1.85, 4.2.1.-). Catalysed by fatty acid synthase, animal type: FASN; 3-hydroxyacyl-thioester dehydratase, animal type: HTD2.
Step 28: trans-Hexadec-2-enoyl-[acp] => Hexadecanoyl-[acp]. Hexadecanoyl-[acp] + NADP+ <=> trans-Hexadec-2-enoyl-[acp] + NADPH + H+ (R04970, EC 2.3.1.85, 1.3.1.-). Catalysed by fatty acid synthase, animal type: FASN; mitochondrial enoyl-[acyl-carrier protein] reductase / trans-2-enoyl-CoA reductase: 100393592, MECR.

## beta-Oxidation (module M00087, complete in this genome)
Step 1: Palmitoyl-CoA => trans-Hexadec-2-enoyl-CoA. Palmitoyl-CoA + FAD <=> trans-Hexadec-2-enoyl-CoA + FADH2 (R01279, EC 1.3.3.6, 1.3.8.7, 1.3.8.8, 1.3.8.9). Catalysed by acyl-CoA oxidase: ACOX3 (100394823), ACOX1 (100401745); acyl-CoA dehydrogenase: ACADM (100391471); long-chain-acyl-CoA dehydrogenase: ACADL (100414283); very long chain acyl-CoA dehydrogenase: ACADVL (100399197).
Step 2: trans-Hexadec-2-enoyl-CoA <=> (S)-3-Hydroxyhexadecanoyl-CoA. (S)-3-Hydroxyhexadecanoyl-CoA <=> trans-Hexadec-2-enoyl-CoA + H2O (R04738, EC 4.2.1.17). Catalysed by enoyl-CoA hydratase: ECHS1 (100390793); enoyl-CoA hydratase / 3-hydroxyacyl-CoA dehydrogenase / 3,2-trans-enoyl-CoA isomerase: EHHADH (100395397); enoyl-CoA hydratase / long-chain 3-hydroxyacyl-CoA dehydrogenase: HADHA (100390439).
Step 3: (S)-3-Hydroxyhexadecanoyl-CoA <=> 3-Oxopalmitoyl-CoA. (S)-3-Hydroxyhexadecanoyl-CoA + NAD+ <=> 3-Oxopalmitoyl-CoA + NADH + H+ (R04737, EC 1.1.1.211, 1.1.1.35). Catalysed by 3-hydroxyacyl-CoA dehydrogenase: HADH (100400121); enoyl-CoA hydratase / 3-hydroxyacyl-CoA dehydrogenase / 3,2-trans-enoyl-CoA isomerase: EHHADH; enoyl-CoA hydratase / long-chain 3-hydroxyacyl-CoA dehydrogenase: HADHA.
Step 4: 3-Oxopalmitoyl-CoA <=> Tetradecanoyl-CoA + Acetyl-CoA. Tetradecanoyl-CoA + Acetyl-CoA <=> CoA + 3-Oxopalmitoyl-CoA (R03991, EC 2.3.1.16). Catalysed by acetyl-CoA acyltransferase 2: ACAA2 (100402284); acetyl-CoA acyltransferase: HADHB (100393472); acetyl-CoA acyltransferase 1: 100391255, ACAA1 (100412554).
Step 5: Tetradecanoyl-CoA => trans-Tetradec-2-enoyl-CoA. Tetradecanoyl-CoA + FAD <=> trans-Tetradec-2-enoyl-CoA + FADH2 (R03990, EC 1.3.3.6, 1.3.8.7, 1.3.8.8, 1.3.8.9). Catalysed by acyl-CoA oxidase: ACOX3, ACOX1; acyl-CoA dehydrogenase: ACADM; long-chain-acyl-CoA dehydrogenase: ACADL; very long chain acyl-CoA dehydrogenase: ACADVL.
Step 6: trans-Tetradec-2-enoyl-CoA <=> (S)-3-Hydroxytetradecanoyl-CoA. (S)-3-Hydroxytetradecanoyl-CoA <=> trans-Tetradec-2-enoyl-CoA + H2O (R04740, EC 4.2.1.17). Catalysed by enoyl-CoA hydratase: ECHS1; enoyl-CoA hydratase / 3-hydroxyacyl-CoA dehydrogenase / 3,2-trans-enoyl-CoA isomerase: EHHADH; enoyl-CoA hydratase / long-chain 3-hydroxyacyl-CoA dehydrogenase: HADHA.
Step 7: (S)-3-Hydroxytetradecanoyl-CoA <=> 3-Oxotetradecanoyl-CoA. (S)-3-Hydroxytetradecanoyl-CoA + NAD+ <=> 3-Oxotetradecanoyl-CoA + NADH (R04739, EC 1.1.1.211, 1.1.1.35). Catalysed by 3-hydroxyacyl-CoA dehydrogenase: HADH; enoyl-CoA hydratase / 3-hydroxyacyl-CoA dehydrogenase / 3,2-trans-enoyl-CoA isomerase: EHHADH; enoyl-CoA hydratase / long-chain 3-hydroxyacyl-CoA dehydrogenase: HADHA.
Step 8: 3-Oxotetradecanoyl-CoA <=> Lauroyl-CoA + Acetyl-CoA. Lauroyl-CoA + Acetyl-CoA <=> CoA + 3-Oxotetradecanoyl-CoA (R03858, EC 2.3.1.16). Catalysed by acetyl-CoA acyltransferase 2: ACAA2; acetyl-CoA acyltransferase: HADHB; acetyl-CoA acyltransferase 1: 100391255, ACAA1.
Step 9: Lauroyl-CoA => 2-trans-Dodecenoyl-CoA. Lauroyl-CoA + FAD <=> 2-trans-Dodecenoyl-CoA + FADH2 (R03857, EC 1.3.3.6, 1.3.8.7, 1.3.8.8). Catalysed by acyl-CoA oxidase: ACOX3, ACOX1; acyl-CoA dehydrogenase: ACADM; long-chain-acyl-CoA dehydrogenase: ACADL.
Step 10: 2-trans-Dodecenoyl-CoA <=> (S)-3-Hydroxydodecanoyl-CoA. (S)-3-Hydroxydodecanoyl-CoA <=> 2-trans-Dodecenoyl-CoA + H2O (R04170, EC 4.2.1.17). Catalysed by enoyl-CoA hydratase: ECHS1; enoyl-CoA hydratase / 3-hydroxyacyl-CoA dehydrogenase / 3,2-trans-enoyl-CoA isomerase: EHHADH; enoyl-CoA hydratase / long-chain 3-hydroxyacyl-CoA dehydrogenase: HADHA.
Step 11: (S)-3-Hydroxydodecanoyl-CoA <=> 3-Oxododecanoyl-CoA. (S)-3-Hydroxydodecanoyl-CoA + NAD+ <=> 3-Oxododecanoyl-CoA + NADH + H+ (R04741, EC 1.1.1.211, 1.1.1.35). Catalysed by 3-hydroxyacyl-CoA dehydrogenase: HADH; enoyl-CoA hydratase / 3-hydroxyacyl-CoA dehydrogenase / 3,2-trans-enoyl-CoA isomerase: EHHADH; enoyl-CoA hydratase / long-chain 3-hydroxyacyl-CoA dehydrogenase: HADHA.
Step 12: 3-Oxododecanoyl-CoA <=> Decanoyl-CoA + Acetyl-CoA. Decanoyl-CoA + Acetyl-CoA <=> CoA + 3-Oxododecanoyl-CoA (R04742, EC 2.3.1.16). Catalysed by acetyl-CoA acyltransferase 2: ACAA2; acetyl-CoA acyltransferase: HADHB; acetyl-CoA acyltransferase 1: 100391255, ACAA1.
Step 13: Decanoyl-CoA => trans-Dec-2-enoyl-CoA. Decanoyl-CoA + FAD <=> trans-Dec-2-enoyl-CoA + FADH2 (R04754, EC 1.3.3.6, 1.3.8.7, 1.3.8.8). Catalysed by acyl-CoA oxidase: ACOX3, ACOX1; acyl-CoA dehydrogenase: ACADM; long-chain-acyl-CoA dehydrogenase: ACADL.
Step 14: trans-Dec-2-enoyl-CoA <=> (S)-Hydroxydecanoyl-CoA. (S)-Hydroxydecanoyl-CoA <=> trans-Dec-2-enoyl-CoA + H2O (R04744, EC 4.2.1.17). Catalysed by enoyl-CoA hydratase: ECHS1; enoyl-CoA hydratase / 3-hydroxyacyl-CoA dehydrogenase / 3,2-trans-enoyl-CoA isomerase: EHHADH; enoyl-CoA hydratase / long-chain 3-hydroxyacyl-CoA dehydrogenase: HADHA.
Step 15: (S)-Hydroxydecanoyl-CoA <=> 3-Oxodecanoyl-CoA. (S)-Hydroxydecanoyl-CoA + NAD+ <=> 3-Oxodecanoyl-CoA + NADH + H+ (R04743, EC 1.1.1.211, 1.1.1.35). Catalysed by 3-hydroxyacyl-CoA dehydrogenase: HADH; enoyl-CoA hydratase / 3-hydroxyacyl-CoA dehydrogenase / 3,2-trans-enoyl-CoA isomerase: EHHADH; enoyl-CoA hydratase / long-chain 3-hydroxyacyl-CoA dehydrogenase: HADHA.
Step 16: 3-Oxodecanoyl-CoA <=> Octanoyl-CoA + Acetyl-CoA. Octanoyl-CoA + Acetyl-CoA <=> CoA + 3-Oxodecanoyl-CoA (R03778, EC 2.3.1.16). Catalysed by acetyl-CoA acyltransferase 2: ACAA2; acetyl-CoA acyltransferase: HADHB; acetyl-CoA acyltransferase 1: 100391255, ACAA1.
Step 17: Octanoyl-CoA => trans-Oct-2-enoyl-CoA. Octanoyl-CoA + FAD <=> trans-Oct-2-enoyl-CoA + FADH2 (R03777, EC 1.3.3.6, 1.3.8.7, 1.3.8.8). Catalysed by acyl-CoA oxidase: ACOX3, ACOX1; acyl-CoA dehydrogenase: ACADM; long-chain-acyl-CoA dehydrogenase: ACADL.
Step 18: trans-Oct-2-enoyl-CoA <=> (S)-3-Hydroxyoctanoyl-CoA. (S)-3-Hydroxyoctanoyl-CoA <=> trans-Oct-2-enoyl-CoA + H2O (R04746, EC 4.2.1.17). Catalysed by enoyl-CoA hydratase: ECHS1; enoyl-CoA hydratase / 3-hydroxyacyl-CoA dehydrogenase / 3,2-trans-enoyl-CoA isomerase: EHHADH; enoyl-CoA hydratase / long-chain 3-hydroxyacyl-CoA dehydrogenase: HADHA.
Step 19: (S)-3-Hydroxyoctanoyl-CoA <=> 3-Oxooctanoyl-CoA. (S)-3-Hydroxyoctanoyl-CoA + NAD+ <=> 3-Oxooctanoyl-CoA + NADH + H+ (R04745, EC 1.1.1.211, 1.1.1.35). Catalysed by 3-hydroxyacyl-CoA dehydrogenase: HADH; enoyl-CoA hydratase / 3-hydroxyacyl-CoA dehydrogenase / 3,2-trans-enoyl-CoA isomerase: EHHADH; enoyl-CoA hydratase / long-chain 3-hydroxyacyl-CoA dehydrogenase: HADHA.
Step 20: 3-Oxooctanoyl-CoA <=> Hexanoyl-CoA + Acetyl-CoA. Hexanoyl-CoA + Acetyl-CoA <=> CoA + 3-Oxooctanoyl-CoA (R04747, EC 2.3.1.16). Catalysed by acetyl-CoA acyltransferase 2: ACAA2; acetyl-CoA acyltransferase: HADHB; acetyl-CoA acyltransferase 1: 100391255, ACAA1.
Step 21: Hexanoyl-CoA => trans-Hex-2-enoyl-CoA. Hexanoyl-CoA + FAD <=> trans-Hex-2-enoyl-CoA + FADH2 (R04751, EC 1.3.3.6, 1.3.8.1, 1.3.8.5, 1.3.8.7, 1.3.8.8). Catalysed by acyl-CoA oxidase: ACOX3, ACOX1; butyryl-CoA dehydrogenase: ACADS (100387870); acyl-CoA dehydrogenase: ACADM; long-chain-acyl-CoA dehydrogenase: ACADL; short-chain 2-methylacyl-CoA dehydrogenase: ACADSB (100396089).
Step 22: trans-Hex-2-enoyl-CoA <=> (S)-Hydroxyhexanoyl-CoA. (S)-Hydroxyhexanoyl-CoA <=> trans-Hex-2-enoyl-CoA + H2O (R04749, EC 4.2.1.17). Catalysed by enoyl-CoA hydratase: ECHS1; enoyl-CoA hydratase / 3-hydroxyacyl-CoA dehydrogenase / 3,2-trans-enoyl-CoA isomerase: EHHADH; enoyl-CoA hydratase / long-chain 3-hydroxyacyl-CoA dehydrogenase: HADHA.
Step 23: (S)-Hydroxyhexanoyl-CoA <=> 3-Oxohexanoyl-CoA. (S)-Hydroxyhexanoyl-CoA + NAD+ <=> 3-Oxohexanoyl-CoA + NADH + H+ (R04748, EC 1.1.1.211, 1.1.1.35). Catalysed by 3-hydroxyacyl-CoA dehydrogenase: HADH; enoyl-CoA hydratase / 3-hydroxyacyl-CoA dehydrogenase / 3,2-trans-enoyl-CoA isomerase: EHHADH; enoyl-CoA hydratase / long-chain 3-hydroxyacyl-CoA dehydrogenase: HADHA.
Step 24: 3-Oxohexanoyl-CoA <=> Butanoyl-CoA + Acetyl-CoA. Acetyl-CoA + Butanoyl-CoA <=> CoA + 3-Oxohexanoyl-CoA (R01177, EC 2.3.1.16, 2.3.1.9). Catalysed by acetyl-CoA C-acetyltransferase: ACAT1 (100389935), ACAT2 (100410799); acetyl-CoA acyltransferase 2: ACAA2; acetyl-CoA acyltransferase: HADHB; acetyl-CoA acyltransferase 1: 100391255, ACAA1.
